Pathway: Arginine and proline metabolism - Corynebacterium pseudotuberculosis 267
KEGG pathway cor00330
Organism: Corynebacterium pseudotuberculosis 267 (Prokaryotes > Bacteria > Actinomycetota > Corynebacterium)
Derived from the reference map by orthology, which does not show that the pathway is active here.
Class: Metabolism > Amino acid metabolism

Proline biosynthesis, glutamate => proline (module M00015, partly present):
(1) L-Glutamate => L-Glutamyl 5-phosphate. Reaction R00239. No gene is listed for this step.
(2) L-Glutamyl 5-phosphate => L-Glutamate 5-semialdehyde. L-Glutamate 5-semialdehyde + Orthophosphate + NADP+ <=> L-Glutamyl 5-phosphate + NADPH + H+ (R03313, EC 1.2.1.41). Catalysed by glutamate-5-semialdehyde dehydrogenase: proA (Cp267_1642).
(3) L-Glutamate 5-semialdehyde <=> (S)-1-Pyrroline-5-carboxylate. L-Glutamate 5-semialdehyde <=> (S)-1-Pyrroline-5-carboxylate + H2O (R03314). Non-enzymatic.
(4) (S)-1-Pyrroline-5-carboxylate <=> L-Proline. L-Proline + NADP+ <=> (S)-1-Pyrroline-5-carboxylate + NADPH + H+ (R01251, EC 1.5.1.2). Catalysed by pyrroline-5-carboxylate reductase: proC (Cp267_0278).

Further reactions:
- (S)-1-Pyrroline-5-carboxylate <=> L-Proline. L-Proline + NAD+ <=> (S)-1-Pyrroline-5-carboxylate + NADH + H+ (R01248, EC 1.5.1.2). Catalysed by pyrroline-5-carboxylate reductase: proC.
- L-1-Pyrroline-3-hydroxy-5-carboxylate => Hydroxyproline. Hydroxyproline + NAD+ <=> L-1-Pyrroline-3-hydroxy-5-carboxylate + NADH + H+ (R03291, EC 1.5.1.2). Catalysed by pyrroline-5-carboxylate reductase: proC.
- L-1-Pyrroline-3-hydroxy-5-carboxylate => Hydroxyproline. Hydroxyproline + NADP+ <=> L-1-Pyrroline-3-hydroxy-5-carboxylate + NADPH + H+ (R03293, EC 1.5.1.2). Catalysed by pyrroline-5-carboxylate reductase: proC.
- Peptide => L-Proline. Peptide + H2O <=> L-Proline + Peptide (R00135, EC 3.4.11.5). Catalysed by proline iminopeptidase: pip (Cp267_0728).
